Gut microbiome atlas model msp_0011: Folate biosynthesis
Organism: Bacteroides thetaiotaomicron (metagenomic species pangenome msp_0011)
16 reactions.
The model file names no subsystems; reactions are grouped by the subsystem or pathway that their identifiers have in BiGG, VMH, KEGG or MetaCyc, so a group may be only a fragment of its pathway.

1. GTP 7,8-8,9-dihydrolase (rxn00302), EC 3.5.4.16
   H2O + GTP => Formamidopyrimidine nucleoside triphosphate  (cytosol)

2. Formamidopyrimidine nucleoside triphosphate 7,8-8,9-dihydrolase (rxn03419), EC 3.5.4.16
   H2O + Formamidopyrimidine nucleoside triphosphate <=> Formate + H+ + 2,5-Diaminopyrimidine nucleoside triphosphate  (cytosol)

3. GTP 7,8-8,9-dihydrolase (rxn03421), EC 3.5.4.16, 6.-.-.-
   2,5-Diaminopyrimidine nucleoside triphosphate <=> 2,5-Diamino-6-(5'-triphosphoryl-3',4'-trihydroxy-2'-oxopentyl)- amino-4-oxopyrimidine  (cytosol)

4. 2-Amino-4-hydroxy-6-(erythro-1,2,3-trihydroxypropyl) (rxn03174), EC 3.5.4.16
   2,5-Diamino-6-(5'-triphosphoryl-3',4'-trihydroxy-2'-oxopentyl)- amino-4-oxopyrimidine => H2O + 7,8-Dihydroneopterin 3'-triphosphate  (cytosol)

5. 2-Amino-4-hydroxy-6-(erythro-1,2,3-trihydroxypropyl) (rxn02986), EC 4.2.3.12
   7,8-Dihydroneopterin 3'-triphosphate <=> H+ + Triphosphate + 6-Pyruvoyltetrahydropterin  (cytosol)

6. 2-Amino-4-hydroxy-6-(erythro-1,2,3-trihydroxypropyl) (rxn03167), EC 3.1.3.1
   3 H2O + 7,8-Dihydroneopterin 3'-triphosphate => 3 Phosphate + 3 H+ + Dihydroneopterin  (cytosol)

7. 2-Amino-4-hydroxy-6-(D-erythro-1,2,3-trihydroxypropyl)-7,8- (rxn02504), EC 4.1.2.25
   Dihydroneopterin <=> Glycolaldehyde + 6-hydroxymethyl dihydropterin  (cytosol)

8. 2-Amino-4-hydroxy-6-hydroxymethyl-7,8-dihydropteridine:4- (rxn02200), EC 2.5.1.15
   ABEE + 6-hydroxymethyl dihydropterin => H2O + Dihydropteroate  (cytosol)

9. 7,8-dihydropteroate:L-glutamate ligase (ADP-forming) (rxn01603), EC 6.3.2.12, 6.3.2.17
   ATP + L-Glutamate + Dihydropteroate => ADP + Phosphate + H+ + Dihydrofolate  (cytosol)

10. ATP:2-amino-4-hydroxy-6-hydroxymethyl-7,8-dihydropteridine (rxn02503), EC 2.7.6.3
   ATP + 6-hydroxymethyl dihydropterin => AMP + 2-Amino-4-hydroxy-6-hydroxymethyl-7-8-dihydropteridinediphosphate  (cytosol)

11. 2-Amino-4-hydroxy-6-hydroxymethyl-7,8-dihydropteridine- (rxn02201), EC 2.5.1.15
   ABEE + 2-Amino-4-hydroxy-6-hydroxymethyl-7-8-dihydropteridinediphosphate => PPi + Dihydropteroate  (cytosol)

12. chorismate:L-glutamine aminotransferase (rxn01257), EC 2.6.1.85
   L-Glutamine + Chorismate => L-Glutamate + ADC  (cytosol)

13. Tetrahydrofolate:L-glutamate gamma-ligase (ADP-forming) (rxn00689), EC 6.3.2.17
   ATP + L-Glutamate + Tetrahydrofolate => ADP + Phosphate + H+ + THF-L-glutamate  (cytosol)

14. 4-amino-4-deoxychorismate pyruvate-lyase (rxn03841), EC 4.1.3.38
   ADC => Pyruvate + H+ + ABEE  (cytosol)

15. NADH:6,7-dihydropteridine oxidoreductase (rxn01313), EC 1.5.1.34
   NADH + H+ + Dihydrobiopterin => NAD + Tetrahydrobiopterin  (cytosol)

16. NADPH:6,7-dihydropteridine oxidoreductase (rxn01314), EC 1.5.1.34
   NADPH + H+ + Dihydrobiopterin => NADP + Tetrahydrobiopterin  (cytosol)